Propanoate metabolism in an organism or community that the file does not name
Subsystem of SRR9220161.asm1 (Gibbons-Lab/2021_microbiome_course_data), a genome-scale metabolic model of an organism or community that the file does not name. It holds 6 reactions and 4 genes.
The model file names no subsystems; reactions are grouped by the subsystem or pathway that their identifiers have in BiGG, VMH, KEGG or MetaCyc, so a group may be only a fragment of its pathway.

- ATP + CoA + Propionate (n-C3:0) => AMP + Propanoyl-CoA + Diphosphate in the cytosol. Acetyl-CoA synthase (propionate) (EC 6.2.1.17), encoded by k141_279_74 or k141_44_135.
- CoA + Propionyladenylate <=> AMP + Propanoyl-CoA in the cytosol. PACPT_1, encoded by k141_44_135.
- ATP + Bicarbonate + Propanoyl-CoA => ADP + H+ + (S)-Methylmalonyl-CoA + Phosphate in the cytosol. Propionyl-CoA carboxylase (EC 6.4.1.3), encoded by k141_93_131.
- FAD + Propanoyl-CoA <=> FADH2 + Propenoyl-CoA in the cytosol. PPNDH2, encoded by k141_106_12.
- ATP + Propionate (n-C3:0) <=> Propionyladenylate + Diphosphate in the cytosol. APAT_1, encoded by k141_44_135.
- CoA + (S)-Methylmalonate semialdehyde + NAD+ => CO2 + NADH + Propanoyl-CoA in the cytosol. (S)-Methylmalonate semialdehyde:NAD+ oxidoreductase (CoA-propanoylating) (EC 1.2.1.27), encoded by k141_106_12.

Genes: k141_279_74, k141_44_135, k141_106_12, k141_93_131